bin36_IDBA_re-assembly_contigs.fa_assembly.RAST.mdl (vicru93/Community-scale-metabolic-modelling-in-AD): Purine metabolism
Organism: an organism or community that the file does not name
66 reactions and 79 genes.
The model file names no subsystems; reactions are grouped by the subsystem or pathway that their identifiers have in BiGG, VMH, KEGG or MetaCyc, so a group may be only a fragment of its pathway.

1. XTP pyrophosphohydrolase (rxn01962_c0), EC 3.6.1.66, 3.6.1.19, 3.6.1.-
   H2O + XTP => PPi + 2 H+ + XMP  (cytosol)
   Genes: bin36_IDBA_re-assembly_contigs.fa_assembly.RAST.CDS.1303

2. Xanthosine-5'-phosphate:L-glutamine amido-ligase (AMP-forming) (rxn00917_c0), EC 6.3.5.2
   H2O + ATP + L-Glutamine + XMP => PPi + AMP + L-Glutamate + 3 H+ + GMP  (cytosol)
   Genes: (bin36_IDBA_re-assembly_contigs.fa_assembly.RAST.CDS.2073 and bin36_IDBA_re-assembly_contigs.fa_assembly.RAST.CDS.2021) or (bin36_IDBA_re-assembly_contigs.fa_assembly.RAST.CDS.2073 and bin36_IDBA_re-assembly_contigs.fa_assembly.RAST.CDS.2021)

3. Guanosine 5'-monophosphate phosphohydrolase (rxn00913_c0), EC 3.1.3.5
   H2O + GMP => Phosphate + Guanosine  (cytosol)
   Genes: (bin36_IDBA_re-assembly_contigs.fa_assembly.RAST.CDS.2089_mRNA and bin36_IDBA_re-assembly_contigs.fa_assembly.RAST.CDS.503 and bin36_IDBA_re-assembly_contigs.fa_assembly.RAST.CDS.2001_mRNA and bin36_IDBA_re-assembly_contigs.fa_assembly.RAST.CDS.503_mRNA and bin36_IDBA_re-assembly_contigs.fa_assembly.RAST.CDS.2001 and bin36_IDBA_re-assembly_contigs.fa_assembly.RAST.CDS.2089) or (bin36_IDBA_re-assembly_contigs.fa_assembly.RAST.CDS.620_mRNA and bin36_IDBA_re-assembly_contigs.fa_assembly.RAST.CDS.2022 and bin36_IDBA_re-assembly_contigs.fa_assembly.RAST.CDS.620 and bin36_IDBA_re-assembly_contigs.fa_assembly.RAST.CDS.2022_mRNA)

4. guanosine:phosphate alpha-D-ribosyltransferase (rxn01548_c0), EC 2.4.2.1, 2.4.2.15
   Phosphate + Guanosine <=> Guanine + Ribose 1-phosphate  (cytosol)
   Genes: bin36_IDBA_re-assembly_contigs.fa_assembly.RAST.CDS.92_mRNA and bin36_IDBA_re-assembly_contigs.fa_assembly.RAST.CDS.92

5. Deoxyguanosine:orthophosphate ribosyltransferase (rxn01446_c0), EC 2.4.2.1, 2.4.2.4
   Phosphate + Deoxyguanosine <=> Guanine + deoxyribose-1-phosphate  (cytosol)
   Genes: bin36_IDBA_re-assembly_contigs.fa_assembly.RAST.CDS.92_mRNA and bin36_IDBA_re-assembly_contigs.fa_assembly.RAST.CDS.92

6. Guanosine ribohydrolase (rxn01226_c0), EC 3.2.2.1, 3.2.2.8
   H2O + Guanosine <=> D-Ribose + Guanine  (cytosol)
   Genes: bin36_IDBA_re-assembly_contigs.fa_assembly.RAST.CDS.2048 and bin36_IDBA_re-assembly_contigs.fa_assembly.RAST.CDS.2048_mRNA and bin36_IDBA_re-assembly_contigs.fa_assembly.RAST.CDS.6 and bin36_IDBA_re-assembly_contigs.fa_assembly.RAST.CDS.6_mRNA

7. Adenosine ribohydrolase (rxn00927_c0), EC 3.2.2.1, 3.2.2.7, 3.2.2.8
   H2O + Adenosine <=> D-Ribose + Adenine  (cytosol)
   Genes: bin36_IDBA_re-assembly_contigs.fa_assembly.RAST.CDS.2120 and bin36_IDBA_re-assembly_contigs.fa_assembly.RAST.CDS.2120_mRNA

8. Xanthosine ribohydrolase (rxn01545_c0), EC 3.2.2.1, 3.2.2.8
   H2O + Xanthosine <=> D-Ribose + XAN  (cytosol)
   Genes: bin36_IDBA_re-assembly_contigs.fa_assembly.RAST.CDS.2048 and bin36_IDBA_re-assembly_contigs.fa_assembly.RAST.CDS.2048_mRNA and bin36_IDBA_re-assembly_contigs.fa_assembly.RAST.CDS.6 and bin36_IDBA_re-assembly_contigs.fa_assembly.RAST.CDS.6_mRNA

9. Inosine ribohydrolase (rxn01299_c0), EC 3.2.2.1, 3.2.2.2, 3.2.2.8
   H2O + Inosine <=> D-Ribose + HYXN  (cytosol)
   Genes: (bin36_IDBA_re-assembly_contigs.fa_assembly.RAST.CDS.2048 and bin36_IDBA_re-assembly_contigs.fa_assembly.RAST.CDS.2048_mRNA and bin36_IDBA_re-assembly_contigs.fa_assembly.RAST.CDS.6 and bin36_IDBA_re-assembly_contigs.fa_assembly.RAST.CDS.6_mRNA) or (bin36_IDBA_re-assembly_contigs.fa_assembly.RAST.CDS.2120 and bin36_IDBA_re-assembly_contigs.fa_assembly.RAST.CDS.2120_mRNA)

10. inosine:phosphate alpha-D-ribosyltransferase (rxn01358_c0), EC 2.4.2.1, 2.4.2.15
   Phosphate + Inosine <=> HYXN + Ribose 1-phosphate  (cytosol)
   Genes: bin36_IDBA_re-assembly_contigs.fa_assembly.RAST.CDS.92_mRNA and bin36_IDBA_re-assembly_contigs.fa_assembly.RAST.CDS.92

11. Deoxyinosine:orthophosphate ribosyltransferase (rxn01985_c0), EC 2.4.2.1, 2.4.2.4
   Phosphate + Deoxyinosine <=> HYXN + deoxyribose-1-phosphate  (cytosol)
   Genes: bin36_IDBA_re-assembly_contigs.fa_assembly.RAST.CDS.92_mRNA and bin36_IDBA_re-assembly_contigs.fa_assembly.RAST.CDS.92

12. Deoxyadenosine:orthophosphate ribosyltransferase (rxn01859_c0), EC 2.4.2.1
   Phosphate + Deoxyadenosine <=> Adenine + deoxyribose-1-phosphate  (cytosol)
   Genes: bin36_IDBA_re-assembly_contigs.fa_assembly.RAST.CDS.92_mRNA and bin36_IDBA_re-assembly_contigs.fa_assembly.RAST.CDS.92

13. AMP phosphoribohydrolase (rxn00131_c0), EC 3.2.2.4
   H2O + AMP <=> ribose-5-phosphate + Adenine  (cytosol)
   Genes: bin36_IDBA_re-assembly_contigs.fa_assembly.RAST.CDS.1122_mRNA and bin36_IDBA_re-assembly_contigs.fa_assembly.RAST.CDS.1122

14. AMP:diphosphate phospho-D-ribosyltransferase (rxn00139_c0), EC 2.4.2.7, 2.4.2.8
   PRPP + Adenine => PPi + AMP + H+  (cytosol)
   Genes: bin36_IDBA_re-assembly_contigs.fa_assembly.RAST.CDS.1048 and bin36_IDBA_re-assembly_contigs.fa_assembly.RAST.CDS.1048_mRNA

15. Adenosine:phosphate alpha-D-ribosyltransferase (rxn01138_c0), EC 2.4.2.1
   Phosphate + Adenosine <=> Adenine + Ribose 1-phosphate  (cytosol)
   Genes: bin36_IDBA_re-assembly_contigs.fa_assembly.RAST.CDS.92_mRNA and bin36_IDBA_re-assembly_contigs.fa_assembly.RAST.CDS.92

16. Xanthosine:orthophosphate ribosyltransferase (rxn01649_c0), EC 2.4.2.1, 2.4.2.-
   Phosphate + Xanthosine <=> XAN + Ribose 1-phosphate  (cytosol)
   Genes: bin36_IDBA_re-assembly_contigs.fa_assembly.RAST.CDS.92_mRNA and bin36_IDBA_re-assembly_contigs.fa_assembly.RAST.CDS.92

17. ATP:GMP phosphotransferase (rxn00239_c0), EC 2.7.4.8
   ATP + H+ + GMP => ADP + GDP  (cytosol)

18. Xanthosine 5'-phosphate phosphohydrolase (rxn01961_c0), EC 3.1.3.5
   H2O + XMP => Phosphate + Xanthosine  (cytosol)
   Genes: (bin36_IDBA_re-assembly_contigs.fa_assembly.RAST.CDS.2089_mRNA and bin36_IDBA_re-assembly_contigs.fa_assembly.RAST.CDS.503 and bin36_IDBA_re-assembly_contigs.fa_assembly.RAST.CDS.2001_mRNA and bin36_IDBA_re-assembly_contigs.fa_assembly.RAST.CDS.503_mRNA and bin36_IDBA_re-assembly_contigs.fa_assembly.RAST.CDS.2001 and bin36_IDBA_re-assembly_contigs.fa_assembly.RAST.CDS.2089) or (bin36_IDBA_re-assembly_contigs.fa_assembly.RAST.CDS.620_mRNA and bin36_IDBA_re-assembly_contigs.fa_assembly.RAST.CDS.2022 and bin36_IDBA_re-assembly_contigs.fa_assembly.RAST.CDS.620 and bin36_IDBA_re-assembly_contigs.fa_assembly.RAST.CDS.2022_mRNA)

19. guanosine-3',5'-bis(diphosphate) 3'-diphosphohydrolase (rxn00242_c0), EC 3.1.7.2
   H2O + Guanosine 3',5'-bis(diphosphate) => PPi + GDP  (cytosol)
   Genes: bin36_IDBA_re-assembly_contigs.fa_assembly.RAST.CDS.1049

20. ATP:AMP phosphotransferase (rxn00097_c0), EC 2.7.4.3
   ATP + AMP + H+ <=> 2 ADP  (cytosol)
   Genes: bin36_IDBA_re-assembly_contigs.fa_assembly.RAST.CDS.1808 and bin36_IDBA_re-assembly_contigs.fa_assembly.RAST.CDS.1808_mRNA

21. 2'-Deoxyguanosine 5'-triphosphate:oxydized-thioredoxin 2'-oxidoreductase (rxn05234_c0), EC 1.17.4.2
   GTP + trdrd => H2O + dGTP + trdox  (cytosol)
   Genes: bin36_IDBA_re-assembly_contigs.fa_assembly.RAST.CDS.765_mRNA and bin36_IDBA_re-assembly_contigs.fa_assembly.RAST.CDS.765

22. dGTP:pyruvate 2-O-phosphotransferase (rxn01354_c0), EC 2.7.1.40
   Pyruvate + dGTP <=> Phosphoenolpyruvate + H+ + dGDP  (cytosol)
   Genes: bin36_IDBA_re-assembly_contigs.fa_assembly.RAST.CDS.1216_mRNA and bin36_IDBA_re-assembly_contigs.fa_assembly.RAST.CDS.1216

23. dATP:pyruvate 2-O-phosphotransferase (rxn00840_c0), EC 2.7.1.40
   Pyruvate + dATP <=> Phosphoenolpyruvate + H+ + dADP  (cytosol)
   Genes: bin36_IDBA_re-assembly_contigs.fa_assembly.RAST.CDS.1216_mRNA and bin36_IDBA_re-assembly_contigs.fa_assembly.RAST.CDS.1216

24. ATP:dAMP phosphotransferase (rxn01127_c0), EC 2.7.4.11, 2.7.4.3
   ATP + H+ + dAMP <=> ADP + dADP  (cytosol)
   Genes: bin36_IDBA_re-assembly_contigs.fa_assembly.RAST.CDS.1808 and bin36_IDBA_re-assembly_contigs.fa_assembly.RAST.CDS.1808_mRNA

25. ATP:dADP phosphotransferase (rxn00839_c0), EC 2.7.4.6
   ATP + dADP <=> ADP + dATP  (cytosol)
   Genes: bin36_IDBA_re-assembly_contigs.fa_assembly.RAST.CDS.1322 and bin36_IDBA_re-assembly_contigs.fa_assembly.RAST.CDS.1322_mRNA

26. ATP:dGDP phosphotransferase (rxn01353_c0), EC 2.7.4.6
   ATP + dGDP <=> ADP + dGTP  (cytosol)
   Genes: bin36_IDBA_re-assembly_contigs.fa_assembly.RAST.CDS.1322 and bin36_IDBA_re-assembly_contigs.fa_assembly.RAST.CDS.1322_mRNA

27. 2'-Deoxyguanosine 5'-triphosphate diphosphohydrolase (rxn01351_c0), EC 3.6.1.19, 3.6.1.-
   H2O + dGTP => PPi + 2 H+ + dGMP  (cytosol)
   Genes: bin36_IDBA_re-assembly_contigs.fa_assembly.RAST.CDS.1078_mRNA and bin36_IDBA_re-assembly_contigs.fa_assembly.RAST.CDS.1078

28. 2'-Deoxyguanosine 5'-monophosphate phosphohydrolase (rxn01445_c0), EC 3.1.3.5
   H2O + dGMP => Phosphate + Deoxyguanosine  (cytosol)
   Genes: (bin36_IDBA_re-assembly_contigs.fa_assembly.RAST.CDS.2089_mRNA and bin36_IDBA_re-assembly_contigs.fa_assembly.RAST.CDS.503 and bin36_IDBA_re-assembly_contigs.fa_assembly.RAST.CDS.2001_mRNA and bin36_IDBA_re-assembly_contigs.fa_assembly.RAST.CDS.503_mRNA and bin36_IDBA_re-assembly_contigs.fa_assembly.RAST.CDS.2001 and bin36_IDBA_re-assembly_contigs.fa_assembly.RAST.CDS.2089) or (bin36_IDBA_re-assembly_contigs.fa_assembly.RAST.CDS.620_mRNA and bin36_IDBA_re-assembly_contigs.fa_assembly.RAST.CDS.2022 and bin36_IDBA_re-assembly_contigs.fa_assembly.RAST.CDS.620 and bin36_IDBA_re-assembly_contigs.fa_assembly.RAST.CDS.2022_mRNA)

29. ATP:GDP phosphotransferase (rxn00237_c0), EC 2.7.4.6
   ATP + GDP <=> ADP + GTP  (cytosol)
   Genes: bin36_IDBA_re-assembly_contigs.fa_assembly.RAST.CDS.1322 and bin36_IDBA_re-assembly_contigs.fa_assembly.RAST.CDS.1322_mRNA

30. Adenosine 5'-monophosphate phosphohydrolase (rxn00132_c0), EC 3.1.3.5
   H2O + AMP => Phosphate + Adenosine  (cytosol)
   Genes: bin36_IDBA_re-assembly_contigs.fa_assembly.RAST.CDS.2089_mRNA and bin36_IDBA_re-assembly_contigs.fa_assembly.RAST.CDS.503 and bin36_IDBA_re-assembly_contigs.fa_assembly.RAST.CDS.2001_mRNA and bin36_IDBA_re-assembly_contigs.fa_assembly.RAST.CDS.503_mRNA and bin36_IDBA_re-assembly_contigs.fa_assembly.RAST.CDS.2001 and bin36_IDBA_re-assembly_contigs.fa_assembly.RAST.CDS.2089

31. Adenosine aminohydrolase (rxn01137_c0), EC 3.5.4.4
   H2O + H+ + Adenosine => NH3 + Inosine  (cytosol)
   Genes: bin36_IDBA_re-assembly_contigs.fa_assembly.RAST.CDS.688_mRNA and bin36_IDBA_re-assembly_contigs.fa_assembly.RAST.CDS.688

32. P1,P4-bis(5'-adenosyl)-tetraphosphate adenylohydrolase (rxn00133_c0), EC 3.6.1.17, 3.6.1.61
   H2O + AppppA <=> ATP + AMP + H+  (cytosol)
   Genes: bin36_IDBA_re-assembly_contigs.fa_assembly.RAST.CDS.1316

33. 1-(5-Phosphoribosyl)-5-amino-4-carboxyimidazole:L-aspartate ligase (ADP-forming) (rxn03147_c0), EC 6.3.2.6
   ATP + L-Aspartate + 5'-Phosphoribosyl-4-carboxy-5-aminoimidazole => ADP + Phosphate + H+ + SAICAR  (cytosol)
   Genes: bin36_IDBA_re-assembly_contigs.fa_assembly.RAST.CDS.506 and bin36_IDBA_re-assembly_contigs.fa_assembly.RAST.CDS.506_mRNA

34. 1-(5'-Phosphoribosyl)-5-amino-4-(N-succinocarboxamide)-imidazole AMP-lyase (rxn03136_c0), EC 4.3.2.2
   SAICAR <=> H+ + Fumarate + AICAR  (cytosol)
   Genes: bin36_IDBA_re-assembly_contigs.fa_assembly.RAST.CDS.1449

35. N6-(1,2-dicarboxyethyl)AMP AMP-lyase (fumarate-forming) (rxn00800_c0), EC 4.3.2.2
   Adenylosuccinate <=> AMP + Fumarate  (cytosol)
   Genes: bin36_IDBA_re-assembly_contigs.fa_assembly.RAST.CDS.1449 or bin36_IDBA_re-assembly_contigs.fa_assembly.RAST.CDS.1449

36. 1-(5'-Phosphoribosyl)-5-amino-4-imidazolecarboxamide:pyrophosphate phosphoribosyltransferase (rxn03039_c0), EC 2.4.2.7
   PPi + H+ + AICAR <=> PRPP + 5-Amino-4-imidazolecarboxyamide  (cytosol)
   Genes: bin36_IDBA_re-assembly_contigs.fa_assembly.RAST.CDS.1048 and bin36_IDBA_re-assembly_contigs.fa_assembly.RAST.CDS.1048_mRNA

37. 5-phosphoribosylamine:diphosphate phospho-alpha-D-ribosyltransferase (glutamate-amidating) (rxn00790_c0), EC 2.4.2.14
   H2O + L-Glutamine + PRPP => PPi + L-Glutamate + H+ + 5-Phosphoribosylamine  (cytosol)
   Genes: bin36_IDBA_re-assembly_contigs.fa_assembly.RAST.CDS.1587 and bin36_IDBA_re-assembly_contigs.fa_assembly.RAST.CDS.1587_mRNA

38. 5-Phospho-D-ribosylamine:glycine ligase (ADP-forming) (rxn02895_c0), EC 6.3.4.13
   ATP + Glycine + 5-Phosphoribosylamine => ADP + Phosphate + H+ + GAR  (cytosol)
   Genes: bin36_IDBA_re-assembly_contigs.fa_assembly.RAST.CDS.1451_mRNA and bin36_IDBA_re-assembly_contigs.fa_assembly.RAST.CDS.1451

39. 10-Formyltetrahydrofolate:5'-phosphoribosyl-5-amino-4-imidazolecarboxamide formyltransferase (rxn03137_c0), EC 2.1.2.3
   10-Formyltetrahydrofolate + AICAR <=> Tetrahydrofolate + FAICAR  (cytosol)
   Genes: bin36_IDBA_re-assembly_contigs.fa_assembly.RAST.CDS.1508

40. IMP 1,2-hydrolase (decyclizing) (rxn00832_c0), EC 3.5.4.10, 2.1.2.3
   H2O + IMP <=> FAICAR  (cytosol)
   Genes: bin36_IDBA_re-assembly_contigs.fa_assembly.RAST.CDS.1508

41. ATP:IDP phosphotransferase (rxn00515_c0), EC 2.7.4.6
   ATP + IDP <=> ADP + ITP  (cytosol)
   Genes: bin36_IDBA_re-assembly_contigs.fa_assembly.RAST.CDS.1322 and bin36_IDBA_re-assembly_contigs.fa_assembly.RAST.CDS.1322_mRNA

42. Inosine 5'-triphosphate pyrophosphohydrolase (rxn00514_c0), EC 3.6.1.8, 3.6.1.19, 3.6.1.-
   H2O + ITP => PPi + 2 H+ + IMP  (cytosol)
   Genes: bin36_IDBA_re-assembly_contigs.fa_assembly.RAST.CDS.1303

43. Inosine 5'-monophosphate phosphohydrolase (rxn00831_c0), EC 3.1.3.99, 3.1.3.5
   H2O + IMP => Phosphate + Inosine  (cytosol)
   Genes: (bin36_IDBA_re-assembly_contigs.fa_assembly.RAST.CDS.2089_mRNA and bin36_IDBA_re-assembly_contigs.fa_assembly.RAST.CDS.503 and bin36_IDBA_re-assembly_contigs.fa_assembly.RAST.CDS.2001_mRNA and bin36_IDBA_re-assembly_contigs.fa_assembly.RAST.CDS.503_mRNA and bin36_IDBA_re-assembly_contigs.fa_assembly.RAST.CDS.2001 and bin36_IDBA_re-assembly_contigs.fa_assembly.RAST.CDS.2089) or (bin36_IDBA_re-assembly_contigs.fa_assembly.RAST.CDS.620_mRNA and bin36_IDBA_re-assembly_contigs.fa_assembly.RAST.CDS.2022 and bin36_IDBA_re-assembly_contigs.fa_assembly.RAST.CDS.620 and bin36_IDBA_re-assembly_contigs.fa_assembly.RAST.CDS.2022_mRNA)

44. IMP:L-aspartate ligase (GDP-forming) (rxn00838_c0), EC 6.3.4.4
   GTP + L-Aspartate + IMP => Phosphate + GDP + 2 H+ + Adenylosuccinate  (cytosol)

45. IMP:NAD+ oxidoreductase (rxn00834_c0), EC 1.1.1.205
   H2O + NAD + IMP => NADH + H+ + XMP  (cytosol)

46. 2'-Deoxyadenosine 5'-diphosphate:oxidized-thioredoxin 2'-oxidoreductase (rxn05231_c0), EC 1.17.4.1
   ADP + trdrd => H2O + dADP + trdox  (cytosol)
   Genes: bin36_IDBA_re-assembly_contigs.fa_assembly.RAST.CDS.1252_mRNA and bin36_IDBA_re-assembly_contigs.fa_assembly.RAST.CDS.1252

47. ATP:sulfate adenylyltransferase (rxn00379_c0), EC 2.7.7.4
   ATP + Sulfate <=> PPi + APS  (cytosol)
   Genes: bin36_IDBA_re-assembly_contigs.fa_assembly.RAST.CDS.1846 and bin36_IDBA_re-assembly_contigs.fa_assembly.RAST.CDS.1134 and bin36_IDBA_re-assembly_contigs.fa_assembly.RAST.CDS.1135_mRNA and bin36_IDBA_re-assembly_contigs.fa_assembly.RAST.CDS.1846_mRNA and bin36_IDBA_re-assembly_contigs.fa_assembly.RAST.CDS.1134_mRNA and bin36_IDBA_re-assembly_contigs.fa_assembly.RAST.CDS.1135

48. ATP:adenylylsulfate 3'-phosphotransferase (rxn00361_c0), EC 2.7.1.25
   ATP + APS => ADP + 3-phosphoadenylylsulfate + H+  (cytosol)
   Genes: bin36_IDBA_re-assembly_contigs.fa_assembly.RAST.CDS.1846_mRNA and bin36_IDBA_re-assembly_contigs.fa_assembly.RAST.CDS.1846 and bin36_IDBA_re-assembly_contigs.fa_assembly.RAST.CDS.1135_mRNA and bin36_IDBA_re-assembly_contigs.fa_assembly.RAST.CDS.1135

49. GTP:pyruvate 2-O-phosphotransferase (rxn00304_c0), EC 2.7.1.40
   Pyruvate + GTP => GDP + Phosphoenolpyruvate + H+  (cytosol)
   Genes: bin36_IDBA_re-assembly_contigs.fa_assembly.RAST.CDS.1216_mRNA and bin36_IDBA_re-assembly_contigs.fa_assembly.RAST.CDS.1216

50. ATP:GTP 3'-diphosphotransferase (rxn00303_c0), EC 2.7.6.5
   ATP + GTP => AMP + 2 H+ + Guanosine 5'-triphosphate,3'-diphosphate  (cytosol)
   Genes: bin36_IDBA_re-assembly_contigs.fa_assembly.RAST.CDS.1049

51. ATP diphosphate-lyase (cyclizing; 3',5'-cyclic-AMP-forming) (rxn00065_c0), EC 4.6.1.1
   ATP => PPi + H+ + cAMP  (cytosol)
   Genes: bin36_IDBA_re-assembly_contigs.fa_assembly.RAST.CDS.137_mRNA and bin36_IDBA_re-assembly_contigs.fa_assembly.RAST.CDS.137 and bin36_IDBA_re-assembly_contigs.fa_assembly.RAST.CDS.186 and bin36_IDBA_re-assembly_contigs.fa_assembly.RAST.CDS.186_mRNA

52. Urea amidohydrolase (rxn00101_c0), EC 3.5.1.5
   H2O + 2 H+ + Urea => CO2 + 2 NH3  (cytosol)
   Genes: (bin36_IDBA_re-assembly_contigs.fa_assembly.RAST.CDS.241_mRNA and bin36_IDBA_re-assembly_contigs.fa_assembly.RAST.CDS.241) or (bin36_IDBA_re-assembly_contigs.fa_assembly.RAST.CDS.238_mRNA and bin36_IDBA_re-assembly_contigs.fa_assembly.RAST.CDS.238) or (bin36_IDBA_re-assembly_contigs.fa_assembly.RAST.CDS.237 and bin36_IDBA_re-assembly_contigs.fa_assembly.RAST.CDS.237_mRNA) or (bin36_IDBA_re-assembly_contigs.fa_assembly.RAST.CDS.239 and bin36_IDBA_re-assembly_contigs.fa_assembly.RAST.CDS.239_mRNA) or (bin36_IDBA_re-assembly_contigs.fa_assembly.RAST.CDS.240 and bin36_IDBA_re-assembly_contigs.fa_assembly.RAST.CDS.240_mRNA)

53. GTP phosphohydrolase (vesicle-releasing) (rxn00241_c0), EC 3.6.5.2, 3.6.5.6, 3.6.5.3, 3.6.5.5, 3.6.1.5, 3.6.1.15, 3.6.5.4, 3.6.5.1
   H2O + GTP => Phosphate + GDP + H+  (cytosol)
   Genes: bin36_IDBA_re-assembly_contigs.fa_assembly.RAST.CDS.1393 and bin36_IDBA_re-assembly_contigs.fa_assembly.RAST.CDS.1393_mRNA

54. 5'-Phosphoribosylformylglycinamide:L-glutamine amido-ligase (ADP-forming) (rxn03084_c0), EC 6.3.5.3
   H2O + ATP + L-Glutamine + N-Formyl-GAR => ADP + Phosphate + L-Glutamate + H+ + 5'-Phosphoribosylformylglycinamidine  (cytosol)
   Genes: bin36_IDBA_re-assembly_contigs.fa_assembly.RAST.CDS.501 and bin36_IDBA_re-assembly_contigs.fa_assembly.RAST.CDS.502 and bin36_IDBA_re-assembly_contigs.fa_assembly.RAST.CDS.501_mRNA and bin36_IDBA_re-assembly_contigs.fa_assembly.RAST.CDS.502_mRNA

55. 2-(Formamido)-N1-(5-phosphoribosyl)acetamidine cyclo-ligase (ADP-forming) (rxn02937_c0), EC 6.3.3.1
   ATP + 5'-Phosphoribosylformylglycinamidine => ADP + Phosphate + H+ + AIR  (cytosol)
   Genes: bin36_IDBA_re-assembly_contigs.fa_assembly.RAST.CDS.1588 and bin36_IDBA_re-assembly_contigs.fa_assembly.RAST.CDS.1588_mRNA

56. 2'-Deoxyadenosine 5'-monophosphate phosphohydrolase (rxn01507_c0), EC 3.1.3.5
   H2O + dAMP => Phosphate + Deoxyadenosine  (cytosol)
   Genes: (bin36_IDBA_re-assembly_contigs.fa_assembly.RAST.CDS.2089_mRNA and bin36_IDBA_re-assembly_contigs.fa_assembly.RAST.CDS.503 and bin36_IDBA_re-assembly_contigs.fa_assembly.RAST.CDS.2001_mRNA and bin36_IDBA_re-assembly_contigs.fa_assembly.RAST.CDS.503_mRNA and bin36_IDBA_re-assembly_contigs.fa_assembly.RAST.CDS.2001 and bin36_IDBA_re-assembly_contigs.fa_assembly.RAST.CDS.2089) or (bin36_IDBA_re-assembly_contigs.fa_assembly.RAST.CDS.620_mRNA and bin36_IDBA_re-assembly_contigs.fa_assembly.RAST.CDS.2022 and bin36_IDBA_re-assembly_contigs.fa_assembly.RAST.CDS.620 and bin36_IDBA_re-assembly_contigs.fa_assembly.RAST.CDS.2022_mRNA)

57. Deoxyadenosine aminohydrolase (rxn01858_c0), EC 3.5.4.4
   H2O + H+ + Deoxyadenosine => NH3 + Deoxyinosine  (cytosol)
   Genes: bin36_IDBA_re-assembly_contigs.fa_assembly.RAST.CDS.688_mRNA and bin36_IDBA_re-assembly_contigs.fa_assembly.RAST.CDS.688

58. GTP diphosphohydrolase (diphosphate-forming) (rxn00301_c0), EC 3.6.1.8, 3.6.1.19
   H2O + GTP => PPi + 2 H+ + GMP  (cytosol)
   Genes: bin36_IDBA_re-assembly_contigs.fa_assembly.RAST.CDS.1078_mRNA and bin36_IDBA_re-assembly_contigs.fa_assembly.RAST.CDS.1078

59. 2'-Deoxyguanosine 5'-diphosphate:oxidized-thioredoxin 2'-oxidoreductase (rxn05233_c0), EC 1.17.4.1
   GDP + trdrd => H2O + dGDP + trdox  (cytosol)
   Genes: (bin36_IDBA_re-assembly_contigs.fa_assembly.RAST.CDS.718 and bin36_IDBA_re-assembly_contigs.fa_assembly.RAST.CDS.463) or (bin36_IDBA_re-assembly_contigs.fa_assembly.RAST.CDS.1252_mRNA and bin36_IDBA_re-assembly_contigs.fa_assembly.RAST.CDS.1252)

60. ATP diphosphohydrolase (diphosphate-forming) (rxn00063_c0), EC 3.6.1.8
   H2O + ATP => PPi + AMP + 2 H+  (cytosol)
   Genes: bin36_IDBA_re-assembly_contigs.fa_assembly.RAST.CDS.1078_mRNA and bin36_IDBA_re-assembly_contigs.fa_assembly.RAST.CDS.1078

61. ATP:dIDP phosphotransferase (rxn02517_c0), EC 2.7.4.6
   ATP + dIDP <=> ADP + dITP  (cytosol)
   Genes: bin36_IDBA_re-assembly_contigs.fa_assembly.RAST.CDS.1322 and bin36_IDBA_re-assembly_contigs.fa_assembly.RAST.CDS.1322_mRNA

62. 2'-Deoxyinosine-5'-triphosphate pyrophosphohydrolase (rxn02518_c0), EC 3.6.1.19, 3.6.1.-
   H2O + dITP => PPi + 2 H+ + dIMP  (cytosol)
   Genes: bin36_IDBA_re-assembly_contigs.fa_assembly.RAST.CDS.1303

63. 2'-Deoxyadenosine 5'-triphosphate:oxydized-thioredoxin 2'-oxidoreductase (rxn05232_c0), EC 1.17.4.2
   ATP + trdrd => H2O + dATP + trdox  (cytosol)
   Genes: bin36_IDBA_re-assembly_contigs.fa_assembly.RAST.CDS.765_mRNA and bin36_IDBA_re-assembly_contigs.fa_assembly.RAST.CDS.765

64. rxn04457 (rxn04457_c0)
   5-Hydroxy-2-oxo-4-ureido-2,5-dihydro-1H-imidazole-5-carboxylate => CO2 + (R)-Allantoin  (cytosol)

65. ATP hydrolysis (rxn00062_c0), EC 3.6.4.4, 3.6.3.47, 3.6.3.19, 3.6.3.26, 3.6.3.33, 3.6.3.37, 3.6.3.32, 3.6.3.46, 3.6.1.5, 3.6.1.8, 3.6.3.21, 3.6.3.24, 3.6.3.54, 3.6.4.3, 3.6.3.50, 3.6.3.4, 3.6.3.52, 3.6.3.16, 3.6.3.18, 3.6.3.20, 3.6.3.55, 3.6.3.42, 3.6.3.8, 3.6.4.2, 3.6.3.7, 3.6.4.13, 3.6.3.34, 3.6.3.5, 3.6.3.6, 3.6.3.17, 3.6.3.49, 3.6.4.12, 3.6.3.2, 3.6.3.35, 3.6.3.3, 3.6.3.43, 3.6.3.51, 3.6.3.31, 3.6.3.12, 3.6.3.22, 3.6.3.25, 3.6.3.29, 3.6.3.39, 3.6.3.53, 3.6.3.9, 3.6.3.1, 3.6.3.38, 3.6.1.3, 3.6.4.11, 3.6.3.27, 3.6.4.1, 3.6.3.23, 3.6.4.8, 3.6.3.15, 3.6.4.10, 3.6.3.44, 3.6.4.9, 3.6.4.5, 3.6.4.6, 3.6.3.40, 3.6.3.11, 3.6.3.36, 3.6.3.28, 3.6.3.14, 3.6.1.15, 3.6.4.7, 3.6.3.41, 3.6.3.30, 3.6.3.48, 3.6.3.10
   ATP + H2O => ADP + Phosphate + H+  (cytosol)

66. ATP:carbamate phosphotransferase (rxn00114_c0), EC 2.7.2.2
   ATP + CO2 + NH3 => ADP + 2 H+ + Carbamoylphosphate  (cytosol)